AGORA2 Enterococcus faecalis UAA904: Phenylalanine metabolism
Organism: Enterococcus faecalis UAA904
11 reactions and 13 genes.

1. 3-deoxy-D-arabino-heptulosonate 7-phosphate synthetase, EC 4.1.2.15
   D-Erythrose 4-phosphate + Water + Phosphoenolpyruvate -> 2-Dehydro-3-deoxy-D-arabino-heptonate 7-phosphate + hydrogenphosphate  (cytosol)
   Genes: SCM_RS10710 and unknown genes

2. 3-dehydroquinate synthase, EC 4.2.3.4
   2-Dehydro-3-deoxy-D-arabino-heptonate 7-phosphate -> 3-Dehydroquinate + hydrogenphosphate  (cytosol)
   Genes: SCM_RS10715

3. 3-dehydroquinate dehydratase, irreversible, EC 4.2.1.10
   3-Dehydroquinate -> 3-Dehydroshikimate + Water  (cytosol)
   Genes: SCM_RS11505

4. shikimate dehydrogenase, EC 1.1.1.25
   3-Dehydroshikimate + proton + Nicotinamide adenine dinucleotide phosphate - reduced <-> Nicotinamide adenine dinucleotide phosphate + Shikimate  (cytosol)
   Genes: SCM_RS10705

5. shikimate kinase, EC 2.7.1.71
   ATP + Shikimate -> ADP + proton + Shikimate 5-phosphate  (cytosol)
   Genes: 1157373.3.1458_1.peg

6. 3-phosphoshikimate 1-carboxyvinyltransferase, EC 2.5.1.19
   Phosphoenolpyruvate + Shikimate 5-phosphate <-> 5-O-(1-Carboxyvinyl)-3-phosphoshikimate + hydrogenphosphate  (cytosol)
   Genes: 1157373.3.1457.peg

7. chorismate synthase, EC 4.2.3.5
   5-O-(1-Carboxyvinyl)-3-phosphoshikimate -> chorismate + hydrogenphosphate  (cytosol)
   Genes: 1157373.3.1455.peg

8. chorismate mutase, EC 5.4.99.5
   chorismate -> Prephenate  (cytosol)
   Genes: 1157373.3.258_10.peg

9. L-arogenate:2-oxoglutarate aminotransferase, EC 2.6.1.57
   L-Arogenate + Oxaloacetate <-> L-aspartate + Prephenate  (cytosol)
   Genes: 1157373.3.1587_18.peg or 1157373.3.169_21.peg or 1157373.3.1966_21.peg or 1157373.3.675_21.peg

10. prephenate dehydratase, EC 4.2.1.51
   proton + Prephenate -> Carbon dioxide + Water + keto-phenylpyruvate  (cytosol)
   Genes: 1157373.3.1459_13.peg

11. Phenylalanine Transaminase, EC 2.6.1.1, 2.6.1.42, 2.6.1.5, 2.6.1.57, 2.6.1.58, 2.6.1.9
   2-Oxoglutarate + L-phenylalanine <-> L-glutamate + keto-phenylpyruvate  (cytosol)
   Genes: 1157373.3.1587_18.peg or 1157373.3.169_21.peg or 1157373.3.1966_21.peg or 1157373.3.675_21.peg